SRR9219863.asm1 (Gibbons-Lab/2021_microbiome_course_data): Anaplerotic Reactions
Organism: an organism or community that the file does not name
8 reactions and 16 genes.
The model file names no subsystems; reactions are grouped by the subsystem or pathway that their identifiers have in BiGG, VMH, KEGG or MetaCyc, so a group may be only a fragment of its pathway.

reaction | equation | compartment | EC | gene rule | PMID
ICL: Isocitrate lyase | Isocitrate → Glyoxylate + Succinate | cytosol | 4.1.3.1 | k141_887_129 | -
MALS: Malate synthase | Acetyl-CoA + Glyoxylate + H2O → Coenzyme A + H+ + L-Malate | cytosol | 2.3.3.9 | k141_1079_3 or k141_887_130 | -
ME1: Malic enzyme (NAD) | L-Malate + Nicotinamide adenine dinucleotide → CO2 + Nicotinamide adenine dinucleotide - reduced + Pyruvate | cytosol | 1.1.1.38, 1.1.1.39 | k141_1379_1 or k141_189_4 or k141_745_179 | -
ME2: Malic enzyme (NADP) | L-Malate + Nicotinamide adenine dinucleotide phosphate → CO2 + Nicotinamide adenine dinucleotide phosphate - reduced + Pyruvate | cytosol | 1.1.1.40 | k141_1379_1 or k141_189_4 or k141_745_179 | -
PPA: Inorganic diphosphatase | H2O + Diphosphate → H+ + 2 Phosphate | cytosol | 3.6.1.1 | k141_1019_4 or k141_133_1 or k141_212_88 or k141_21_1 or k141_537_2 or k141_542_1 or k141_608_89 or k141_745_220 | -
PPA2: Inorganic triphosphatase | H2O + Inorganic triphosphate → H+ + Phosphate + Diphosphate | cytosol | 3.6.1.25 | k141_133_1 or k141_212_88 or k141_745_220 | -
PPC: Phosphoenolpyruvate carboxylase | CO2 + H2O + Phosphoenolpyruvate → H+ + Oxaloacetate + Phosphate | cytosol | 4.1.1.31 | k141_103_25 | -
PPCK: Phosphoenolpyruvate carboxykinase | ATP + Oxaloacetate → ADP + CO2 + Phosphoenolpyruvate | cytosol | 4.1.1.49 | k141_434_60 | -

Genes: k141_887_129, k141_1079_3, k141_887_130, k141_1379_1, k141_189_4, k141_745_179, k141_1019_4, k141_133_1, k141_212_88, k141_21_1, k141_537_2, k141_542_1, k141_608_89, k141_745_220, k141_103_25, k141_434_60